Lysine biosynthesis in Lactobacillus acidophilus (strain 30SC)
Subsystem of Path2Models BMID000000140776, a genome-scale metabolic model of Lactobacillus acidophilus (strain 30SC). It holds 14 reactions and 21 genes.
The model assigns no subsystems; reactions are grouped by the KEGG pathway of their KEGG reaction, so a group may be only a fragment of its pathway. Arrows are two-way because the pipeline did not curate directions.

1. ATP:L-aspartate 4-phosphotransferase (MNXR861_i), EC 2.7.2.4
   ATP + L-aspartate(1-) <-> 4-phosphonato-L-aspartic acid(2-) + ADP  (intracellular)
   Genes: LAC30SC_04270 or MetaCyc_GHOY_888_MONOMER

2. L-Aspartate-4-semialdehyde:NADP+ oxidoreductase (phosphorylating) (MNXR832_i), EC 1.2.1.11
   H(+) + 4-phosphonato-L-aspartic acid(2-) + NADPH <-> L-aspartate 4-semialdehyde + NADP(+) + phosphate  (intracellular)
   Genes: LAC30SC_04305 or MetaCyc_GHOY_895_MONOMER

3. L-aspartate-4-semialdehyde hydro-lyase [adding pyruvate and cyclizing; (2S,4S)-4-hydroxy-2,3,4,5-tetrahydrodipicolinate-forming] (MNXR61396_i), EC 4.3.3.-, 4.3.3.7
   pyruvate + L-aspartate 4-semialdehyde <-> H(+) + H2O + (4S)-4-hydroxy-2,3,4,5-tetrahydro-(2S)-dipicolinate  (intracellular)
   Genes: LAC30SC_04290 or MetaCyc_GHOY_892_MONOMER

4. L-homoserine:NADP+ oxidoreductase (MNXR3045_i), EC 1.1.1.3
   H(+) + L-aspartate 4-semialdehyde + NADPH <-> L-homoserine zwitterion + NADP(+)  (intracellular)
   Genes: MetaCyc_GHOY_888_MONOMER

5. 2,3,4,5-Tetrahydrodipicolinate:NADP+ oxidoreductase (MNXR1556_i), EC 1.3.1.26
   H(+) + NADPH + (S)-2,3-dihydrodipicolinate <-> (S)-2,3,4,5-tetrahydrodipicolinate(2-) + NADP(+)  (intracellular)
   Genes: LAC30SC_04295

6. 2,3,4,5-Tetrahydrodipicolinate:NAD+ oxidoreductase (MNXR15595_i), EC 1.3.1.26
   H(+) + NADH(2-) + (S)-2,3-dihydrodipicolinate <-> (S)-2,3,4,5-tetrahydrodipicolinate(2-) + NAD(+)  (intracellular)
   Genes: LAC30SC_04295

7. Acetyl-CoA:L-2,3,4,5-tetrahydrodipicolinate N2-acetyltransferase (MNXR7835_i), EC 2.3.1.89
   H2O + acetyl-CoA(4-) + (S)-2,3,4,5-tetrahydrodipicolinate(2-) <-> CoA + (S)-2-acetamido-6-oxopimelate(2-)  (intracellular)
   Genes: LAC30SC_04280

8. R04467 (MNXR36038_i), EC 2.6.1.-
   (S)-2-acetamido-6-oxopimelate(2-) + L-glutamate <-> N-acetyl-LL-2,6-diaminopimelate(1-) + 2-oxoglutarate  (intracellular)
   Genes: LAC30SC_04300 or LAC30SC_04705

9. N6-Acetyl-LL-2,6-diaminoheptanedioate amidohydrolase (MNXR6536_i), EC 3.5.1.47
   acetate + (2S,6S)-2,6-diaminopimelic acid dizwitterion <-> N-acetyl-LL-2,6-diaminopimelate(1-) + H2O  (intracellular)
   Genes: LAC30SC_04285

10. R04336 (MNXR15641_i), EC 3.5.99.-
   H(+) + H2O + (S)-2,3,4,5-tetrahydrodipicolinate(2-) <-> (S)-2-amino-6-oxopimelate  (intracellular)

11. UDP-N-acetylmuramoyl-L-alanyl-D-glutamyl-meso-2,6-diaminoheptanedioate:D-alanyl-D-alanine ligase(ADP-forming) (MNXR5251_i), EC 6.3.2.10, 6.3.2.15
   H(+) + UDP-N-acetylmuramoyl-L-alanyl-D-glutamyl-6-carboxy-L-lysyl-D-alanyl-D-alanine + ADP + phosphate <-> UDP-N-acetylmuramoyl-L-alanyl-D-gamma-glutamyl-meso-2,6-diaminoheptanedioate(4-) + ATP + D-alanyl-D-alanine  (intracellular)
   Genes: LAC30SC_01245 or MetaCyc_GHOY_258_MONOMER

12. UDP-N-acetylmuramoyl-L-alanyl-D-glutamate:(L)-meso-2,6-diaminoheptanedioate gamma-ligase (ADP-forming) (MNXR5186_i), EC 6.3.2.13
   H(+) + UDP-N-acetylmuramoyl-L-alanyl-D-gamma-glutamyl-meso-2,6-diaminoheptanedioate(4-) + ADP + phosphate <-> ATP + meso-2,6-diaminopimelic acid dizwitterion + UDP-N-acetylmuramoyl-L-alanyl-D-glutamate(4-)  (intracellular)
   Genes: LAC30SC_03785 or LAC30SC_09910 or MetaCyc_GHOY_795_MONOMER or MetaCyc_GHOY_1960_MONOMER

13. LL-2,6-Diaminoheptanedioate 2-epimerase (MNXR1432_i), EC 5.1.1.7
   (2S,6S)-2,6-diaminopimelic acid dizwitterion <-> meso-2,6-diaminopimelic acid dizwitterion  (intracellular)
   Genes: LAC30SC_04265 or MetaCyc_GHOY_887_MONOMER

14. meso-2,6-diaminoheptanedioate carboxy-lyase (L-lysine-forming) (MNXR1430_i), EC 4.1.1.20
   H(+) + meso-2,6-diaminopimelic acid dizwitterion <-> CO(2) + L-lysinium(1+)  (intracellular)
   Genes: LAC30SC_04275 or MetaCyc_GHOY_889_MONOMER